One subsystem of phaeogem Ectocarpus sp2 MALE, a genome-scale metabolic model of Ectocarpus: 3 reactions and 9 genes.

1. L-Aspartate-4-semialdehyde:NADP+ oxidoreductase (phosphorylating)
   L-aspartate 4-semialdehyde + phosphate + NADP+ <=> L-aspartyl-4-phosphate + NADPH + H+  (cytosol)
   Genes: (predicted_C_okamuranus_02622_vs_Ecto-sp2_M_contig3888) or (predicted_SJ08677_vs_Ecto-sp2_M_contig3888)

2. ATP:L-aspartate 4-phosphotransferase
   L-aspartate + ATP => L-aspartyl-4-phosphate + ADP  (cytosol)
   Genes: (Ecto_sp2_M_contig4133_10131_1 and Ecto_sp2_M_contig7482_14509_1) or (Ecto_sp2_M_contig5892_12638_1) or (Ecto_sp2_M_contig4528_10694_1) or (Ecto_sp2_M_contig7482_14509_1)

3. L-Aspartate-4-semialdehyde hydro-lyase (adding pyruvate and
   pyruvate + L-aspartate 4-semialdehyde => (2S,4S)-4-hydroxy-2,3,4,5-tetrahydrodipicolinate + H2O + H+  (cytosol)
   Genes: (Ecto_sp2_M_contig92_16143_1) or (Ecto_sp2_M_contig1106_844_1) or (Ecto_sp2_M_contig6167_12986_1)

Genes: predicted_C_okamuranus_02622_vs_Ecto-sp2_M_contig3888, predicted_SJ08677_vs_Ecto-sp2_M_contig3888, Ecto_sp2_M_contig4133_10131_1, Ecto_sp2_M_contig7482_14509_1, Ecto_sp2_M_contig5892_12638_1, Ecto_sp2_M_contig4528_10694_1, Ecto_sp2_M_contig92_16143_1, Ecto_sp2_M_contig1106_844_1, Ecto_sp2_M_contig6167_12986_1

Subsystem: dipicolinate biosynthesis